Glyoxylate and dicarboxylate metabolism - Sphingopyxis sp. USTB-05
KEGG pathway spus00630
Organism: Sphingopyxis sp. USTB-05 (Prokaryotes > Bacteria > Alphaproteobacteria > Sphingopyxis)
Projected from a reference pathway through KEGG orthologs, so not all of it need apply to this organism.
Class: Metabolism > Carbohydrate metabolism

[Glyoxylate cycle (module M00012, complete in this genome)]
1) Acetyl-CoA + Oxaloacetate <=> Citrate. Citrate + CoA <=> Acetyl-CoA + H2O + Oxaloacetate (R00351, EC 2.3.3.1). Catalysed by citrate synthase: KEC45_08290.
2) Citrate <=> cis-Aconitate. Citrate <=> cis-Aconitate + H2O (R01325, EC 4.2.1.3). Catalysed by aconitate hydratase A / 2-methylisocitrate dehydratase: acnA (KEC45_16615).
3) cis-Aconitate <=> Isocitrate. Isocitrate <=> cis-Aconitate + H2O (R01900, EC 4.2.1.3). Catalysed by aconitate hydratase A / 2-methylisocitrate dehydratase: acnA.
4) Isocitrate => Glyoxylate. Isocitrate <=> Succinate + Glyoxylate (R00479, EC 4.1.3.1). Catalysed by isocitrate/methylisocitrate lyase: KEC45_09970.
5) Acetyl-CoA + Glyoxylate => (S)-Malate. (S)-Malate + CoA <=> Acetyl-CoA + H2O + Glyoxylate (R00472, EC 2.3.3.9). Catalysed by malate synthase: KEC45_13075. Alternatively: L-Malyl-CoA <=> Acetyl-CoA + Glyoxylate (R00473). No gene is listed for this reaction. Then: L-Malyl-CoA + H2O <=> (S)-Malate + CoA (R10612, EC 3.1.2.30). Catalysed by (3S)-malyl-CoA thioesterase: KEC45_14740.
6) (S)-Malate <=> Oxaloacetate. (S)-Malate + NAD+ <=> Oxaloacetate + NADH + H+ (R00342, EC 1.1.1.37). Catalysed by malate dehydrogenase: mdh (KEC45_01050).

[Ethylmalonyl pathway (module M00373, partly present)]
1) Acetyl-CoA => Acetoacetyl-CoA. 2 Acetyl-CoA <=> CoA + Acetoacetyl-CoA (R00238, EC 2.3.1.9). Catalysed by acetyl-CoA C-acetyltransferase: KEC45_06335, KEC45_08575, KEC45_10510, KEC45_12595, KEC45_12600, KEC45_14285.
2) Acetoacetyl-CoA => (R)-3-Hydroxybutanoyl-CoA. (R)-3-Hydroxybutanoyl-CoA + NADP+ <=> Acetoacetyl-CoA + NADPH + H+ (R01977, EC 1.1.1.36). Catalysed by acetoacetyl-CoA reductase: phbB (KEC45_21660).
3) (R)-3-Hydroxybutanoyl-CoA => Crotonoyl-CoA. Reaction R03027. No gene is listed for this step.
4) Crotonoyl-CoA => (2S)-Ethylmalonyl-CoA. Reaction R09291. No gene is listed for this step.
5) (2S)-Ethylmalonyl-CoA <=> (2R)-Ethylmalonyl-CoA (R09979, EC 5.1.99.1). Catalysed by methylmalonyl-CoA/ethylmalonyl-CoA epimerase: mce (KEC45_08715).
6) (2R)-Ethylmalonyl-CoA => (2S)-Methylsuccinyl-CoA. Reaction R09292. No gene is listed for this step.
7) (2S)-Methylsuccinyl-CoA => 2-Methylfumaryl-CoA. (2S)-Methylsuccinyl-CoA + Electron-transferring flavoprotein <=> 2-Methylfumaryl-CoA + Reduced electron-transferring flavoprotein (R09293, EC 1.3.8.12). Catalysed by (2S)-methylsuccinyl-CoA dehydrogenase: KEC45_19530.
8) 2-Methylfumaryl-CoA => L-erythro-3-Methylmalyl-CoA. Reaction R05076. No gene is listed for this step.
9) L-erythro-3-Methylmalyl-CoA => Propanoyl-CoA + Glyoxylate. Reaction R00934. No gene is listed for this step.
10) Glyoxylate <=> L-Malyl-CoA. Reaction R00473. No gene is listed for this step.
11) L-Malyl-CoA => (S)-Malate. Reaction R10612 (KEC45_14740), as in step 5 of module M00012.
12) From the product of step 9: Propanoyl-CoA => (S)-Methylmalonyl-CoA. ATP + Propanoyl-CoA + HCO3- <=> ADP + Orthophosphate + (S)-Methylmalonyl-CoA (R01859, EC 6.4.1.3). Catalysed by propionyl-CoA carboxylase alpha subunit: KEC45_08690.
13) (S)-Methylmalonyl-CoA => (R)-Methylmalonyl-CoA. (R)-Methylmalonyl-CoA <=> (S)-Methylmalonyl-CoA (R02765, EC 5.1.99.1). Catalysed by methylmalonyl-CoA/ethylmalonyl-CoA epimerase: mce.
14) (R)-Methylmalonyl-CoA <=> Succinyl-CoA (R00833, EC 5.4.99.2). Catalysed by methylmalonyl-CoA mutase: scpA (KEC45_08710).

[Further reactions]
2-Phosphoglycolate => Glycolate. 2-Phosphoglycolate + H2O <=> Glycolate + Orthophosphate (R01334, EC 3.1.3.18). Catalysed by phosphoglycolate phosphatase: KEC45_09730.
Glycine => L-Serine. 5,10-Methylenetetrahydrofolate + Glycine + H2O <=> Tetrahydrofolate + L-Serine (R00945, EC 2.1.2.1). Catalysed by glycine hydroxymethyltransferase: KEC45_06020.
Hydroxypyruvate => D-Glycerate. D-Glycerate + NAD+ <=> Hydroxypyruvate + NADH + H+ (R01388, EC 1.1.1.26). Catalysed by glyoxylate reductase: KEC45_06315.
Glycine => Ammonia. Glycine + Tetrahydrofolate + NAD+ <=> 5,10-Methylenetetrahydrofolate + Ammonia + CO2 + NADH + H+ (R01221, EC 1.4.1.27). Catalysed by glycine cleavage system P protein (glycine dehydrogenase) subunit 1: gcvPA (KEC45_12720); glycine cleavage system P protein (glycine dehydrogenase) subunit 2: gcvPB (KEC45_12715); dihydrolipoyl dehydrogenase: lpdA (KEC45_01075), lpdA (KEC45_08615); glycine cleavage system T protein (aminomethyltransferase): gcvT (KEC45_12735); glycine cleavage system H protein: gcvH (KEC45_12730).
Formate <=> CO2. Formate + NAD+ <=> H+ + CO2 + NADH (R00519, EC 1.17.1.9). Catalysed by formate dehydrogenase major subunit: fdhF (KEC45_01845); formate dehydrogenase iron-sulfur subunit: KEC45_01830; formate dehydrogenase subunit delta: KEC45_01850; formate dehydrogenase subunit gamma: KEC45_01825.
Glycolate <=> Glyoxylate. Glycolate + NAD+ <=> Glyoxylate + NADH + H+ (R00717, EC 1.1.1.26). Catalysed by glyoxylate reductase: KEC45_06315.
L-Glutamate => L-Glutamine. ATP + L-Glutamate + Ammonia <=> ADP + Orthophosphate + L-Glutamine (R00253, EC 6.3.1.2). Catalysed by glutamine synthetase: KEC45_08080, KEC45_08095, glnA (KEC45_16270).
D-Glycerate => 2-Phospho-D-glycerate. D-Glycerate + ATP <=> 2-Phospho-D-glycerate + ADP (R08572, EC 2.7.1.165). Catalysed by glycerate 2-kinase: KEC45_00040.
Acetate => Acetyl-CoA. ATP + Acetate + CoA <=> AMP + Diphosphate + Acetyl-CoA (R00235, EC 6.2.1.1). Catalysed by acetyl-CoA synthetase: acs (KEC45_14295).
4-Hydroxy-2-oxoglutarate <=> Pyruvate + Glyoxylate (R00470, EC 4.1.3.42). Catalysed by 2-dehydro-3-deoxyphosphogluconate aldolase / (4S)-4-hydroxy-2-oxoglutarate aldolase: eda (KEC45_15115).
N-Formylderivatives => Formate. N-Formyl-L-glutamate + H2O <=> Formate + L-Glutamate (R00525, EC 3.5.1.68). Catalysed by N-formylglutamate deformylase: hutG (KEC45_14100).
N-Formylderivatives => Formate. 10-Formyltetrahydrofolate + H2O <=> Formate + Tetrahydrofolate (R00944, EC 3.5.1.10). Catalysed by formyltetrahydrofolate deformylase: purU (KEC45_01340), purU (KEC45_01770), purU (KEC45_14395).
N-Formylderivatives => Formate. L-Formylkynurenine + H2O <=> Formate + L-Kynurenine (R01959, EC 3.5.1.9). Catalysed by arylformamidase: kynB (KEC45_05900).

[Compounds on the reference map, across all species]
Oxygen; CO2; Ammonia; Pyruvate; Acetyl-CoA; L-Glutamate; 2-Oxoglutarate; Hydrogen peroxide; Acetate; Oxaloacetate; Glycine; Succinate; Glyoxylate; L-Aspartate; Formate; L-Glutamine; L-Serine; Succinyl-CoA; Propanoyl-CoA; Glycerone phosphate; Butanoyl-CoA; (S)-Malate; Citrate; Glycolate; Hydroxypyruvate; 3-Phospho-D-glycerate; Oxalate; D-Glycerate; Glycolaldehyde; Isocitrate; Oxalyl-CoA; Acetoacetyl-CoA; cis-Aconitate; meso-Tartaric acid; 2-Phospho-D-glycerate; (S)-Methylmalonyl-CoA; Formyl-CoA; Crotonoyl-CoA; Pentanoyl-CoA; (R,R)-Tartaric acid; Dihydroxyfumarate; 2-Phosphoglycolate; 4-Hydroxy-2-oxoglutarate; 2-Hydroxy-3-oxopropanoate; D-Ribulose 1,5-bisphosphate; (R)-Methylmalonyl-CoA; Ethylene glycol; Mesaconate; 3-Ethylmalate; 3-Oxalomalate; 3-Propylmalate; Formyl phosphate; 2-Hydroxy-3-oxoadipate; 2-Hydroxy-3-oxosuccinate; trans-2,3-Epoxysuccinate; (R)-3-Hydroxybutanoyl-CoA; L-threo-3-Methylaspartate; L-Malyl-CoA; Iminoaspartate; L-erythro-3-Methylmalyl-CoA; 2-Methylfumaryl-CoA; N-Formylderivatives; (2S)-Ethylmalonyl-CoA; (2S)-Methylsuccinyl-CoA; D-erythro-3-Hydroxyaspartate; (2R)-Ethylmalonyl-CoA; D-Ribulose 1-phosphate

[Modules complete in this genome]
Glyoxylate cycle (M00012)
Glycine cleavage system (M00621)

[Related pathways]
Glycolysis / Gluconeogenesis; Citrate cycle (TCA cycle); Pentose phosphate pathway; Ascorbate and aldarate metabolism; Fatty acid degradation; Purine metabolism; Alanine, aspartate and glutamate metabolism; Glycine, serine and threonine metabolism; Cysteine and methionine metabolism; Pyruvate metabolism; Carbon fixation by Calvin cycle; Vitamin B6 metabolism; Nitrogen metabolism
